One subsystem of GCA_042849935.1 (dienerlab/2026_strain_course), a genome-scale metabolic model of an organism or community that the file does not name: 5 reactions and 3 genes.

1. Propanoyl-CoA:(acceptor) 2,3-oxidoreductase, EC 1.3.8.1
   2 H+ + FAD + Propionyl-CoA → Acrylyl-CoA + FADH2  (cytosol)
   Genes: BAABZL010000001_1_3655 or BAABZL010000001_1_4395 or BAABZL010000001_1_557
   KEGG R00924; MetaNetX MNXR103101

2. Butanoyl-CoA:oxygen 2-oxidoreductase, EC 1.3.8.1
   FADH2 + Crotonyl-CoA → H+ + FAD + Butyryl-CoA  (cytosol)
   Genes: BAABZL010000001_1_3655 or BAABZL010000001_1_4395 or BAABZL010000001_1_557
   KEGG R01175; MetaNetX MNXR95302

3. 2-Methylpropanoyl-CoA:oxygen 2,3-oxidoreductase, EC 1.3.8.1
   O2 + 2 Isobutyryl-CoA → 2 H2O + 2 Methacrylyl-CoA  (cytosol)
   Genes: BAABZL010000001_1_3655 or BAABZL010000001_1_4395 or BAABZL010000001_1_557

4. (S)-2-methylbutanoyl-CoA:oxygen 2,3-oxidoreductase, EC 1.3.8.1
   O2 + 2 2-Methylbutyryl-CoA → 2 H2O + 2 Tiglyl-CoA  (cytosol)
   Genes: BAABZL010000001_1_3655 or BAABZL010000001_1_4395 or BAABZL010000001_1_557

5. Hexanoyl-CoA:(acceptor) 2,3-oxidoreductase, EC 1.3.8.1
   H+ + FAD + Hexanoyl-CoA ⇌ FADH2 + (2E)-Hexenoyl-CoA  (cytosol)
   Genes: BAABZL010000001_1_3655 or BAABZL010000001_1_4395 or BAABZL010000001_1_557
   KEGG R04751; MetaNetX MNXR109093

Subsystem: beta-alanine biosynthesis II